A KEGG organism pathway
Organism: Bacillus sp. PM8313 (Prokaryotes > Bacteria > Bacilli > Caryophanales)
The steps and any description are KEGG's general ones. This genome's genes are matched to them by orthology.
Only part of this genome's gene assignments is listed here.

## Reactions
- Malonyl-[acp] methyl ester => 3-Ketoglutaryl-[acp] methyl ester. Malonyl-[acp] methyl ester + Malonyl-[acyl-carrier protein] <=> 3-Ketoglutaryl-[acp] methyl ester + CO2 + Acyl-carrier protein (R10115, EC 2.3.1.179). Catalysed by 3-oxoacyl-[acyl-carrier-protein] synthase II: fabF (K9N56_06720).
- Glutaryl-[acp] methyl ester => 3-Ketopimeloyl-[acp] methyl ester. Glutaryl-[acp] methyl ester + Malonyl-[acyl-carrier protein] <=> 3-Ketopimeloyl-[acp] methyl ester + CO2 + Acyl-carrier protein (R10119, EC 2.3.1.179). Catalysed by 3-oxoacyl-[acyl-carrier-protein] synthase II: fabF.

The pathway described above: Biotin metabolism - Bacillus sp. PM8313
KEGG pathway bapm00780
Class: Metabolism > Metabolism of cofactors and vitamins

Biotin (vitamin H or vitamin B7) is the essential cofactor of biotin-dependent carboxylases, such as pyruvate carboxylase and acetyl-CoA carboxylase. Mammals cannot synthesize biotin, while in bacteria, fungi, and plants it is synthesized from pimelate thioester through different pathways. In E. coli and many organisms, pimelate thioester is derived from malonyl-ACP. The pathway starts with the methylation to malonyl-ACP methyl ester, followed by the fatty acid chain elongation cycle to form pimeloyl-ACP methyl ester, which is then demethylated to form pimeloyl-ACP. Pimeloyl-ACP is converted to biotin through the final four steps in the biotin bicyclic ring assembly, which are conserved among biotin-producing organisms. In B. subtilis, biotin is derived from pimeloyl-ACP formed by oxidative cleavage of long-chain acyl-ACPs. Some bacteria synthesize biotin from pimeloyl-CoA derived from pimelate. Biotin is covalently attached to biotin-dependent carboxylase by biotin protein ligase, also known as holocarboxylase synthase in mammals, to form an active holocarboxylase. After degradation of the biotinylated carboxylase into biocytin, it is further degraded by biotinidase to release free biotin, which is recycled in holocarboxylase synthesis. Biotin is catabolized by beta-oxidation of the valeric acid side chain or oxidation of sulfur in the heterocyclic ring.
